Transport in an organism or community that the file does not name (part 5 of 101)
Subsystem of modelKMX_HSA (edkerk/pcSecYeastSpecies), a genome-scale metabolic model of an organism or community that the file does not name. It holds 21474 reactions and 269 genes.
The model file names no subsystems; reactions are grouped by the subsystem or pathway that their identifiers have in BiGG, VMH, KEGG or MetaCyc, so a group may be only a fragment of its pathway.

- Glucose(3)Mannose(9)GlucoseNAc(2)-PP-dolichol [endoplasmic reticulum] + KLMA_20284 [endoplasmic reticulum] → dolichyl phosphate[endoplasmic reticulum] + KLMA_20284_G3M9 [endoplasmic reticulum]. KLMA_20284_ERNG_NG_OSTC_complex ER N-glycosylation, no gene assigned.
- H2O[endoplasmic reticulum] + KLMA_20284_G3M9 [endoplasmic reticulum] → D-glucose[endoplasmic reticulum] + KLMA_20284_G2M9 [endoplasmic reticulum]. KLMA_20284_ERNG_FLI_NG_Cwh41p_complex ER Glycan trimming I, no gene assigned.
- H2O[endoplasmic reticulum] + KLMA_20284_G2M9 [endoplasmic reticulum] → D-glucose[endoplasmic reticulum] + KLMA_20284_G1M9 [endoplasmic reticulum]. KLMA_20284_ERNG_FLII_NG_Rot2p_complex ER Glycan trimming II, no gene assigned.
- H2O[endoplasmic reticulum] + KLMA_20284_G1M9 [endoplasmic reticulum] → D-glucose[endoplasmic reticulum] + KLMA_20284_M9 [endoplasmic reticulum]. KLMA_20284_ERNG_FLIII_NG_Rot2p_complex ER Glycan trimming III, no gene assigned.
- H2O[endoplasmic reticulum] + KLMA_20284_M9 [endoplasmic reticulum] → D-mannose [endoplasmic reticulum] + KLMA_20284_M8 [endoplasmic reticulum]. KLMA_20284_ERNG_FLIV_NG_Mns1p_complex ER demanosylation I, no gene assigned.
- H2O[endoplasmic reticulum] + GTP [endoplasmic reticulum] + KLMA_20284_M8 [endoplasmic reticulum] → H+[endoplasmic reticulum] + GDP [endoplasmic reticulum] + phosphate [endoplasmic reticulum] + KLMA_20284_M8_COP_coated [endoplasmic reticulum]. KLMA_20284_M8_COPII_TransM_ERGL1B_sec_Sec12p_Sar1p_Sec23p_Sec24p_Bet1p_Bos1p_complex Pre budding complex forming for soluble proteins, no gene assigned.
- KLMA_20284_M8_COP_coated [endoplasmic reticulum] → KLMA 20284 M8 COP coated [cytoplasm]. KLMA_20284_M8_COPII_common_ERGLA_Sec12p_Sar1p_Sec23p_Sec24p_Erv29p COPII formation, no gene assigned.
- H2O [cytoplasm] + GTP [cytoplasm] + KLMA 20284 M8 COP coated [cytoplasm] → H+ [cytoplasm] + phosphate [cytoplasm] + GDP [cytoplasm] + KLMA 20284 M8[Golgi] [Golgi]. KLMA_20284_M8_COPII_common_ERGLA_Ypt1p_Uso1p_bug1p_Bet3p_Bet5p_Trs20p_Trs23p_Trs31p_Trs33p COPII fusion, no gene assigned.
- 14 H2O[endoplasmic reticulum] + 14 ATP [endoplasmic reticulum] + KLMA_20284_M9 [endoplasmic reticulum] → 14 H+[endoplasmic reticulum] + 14 phosphate [endoplasmic reticulum] + 14 ADP [endoplasmic reticulum] + KLMA_20284_M9_misf [endoplasmic reticulum]. KLMA 20284 M9 ERAD misfold sec Kar2p complex, no gene assigned.
- Glucose(3)Mannose(9)GlucoseNAc(2)-PP-dolichol [endoplasmic reticulum] + KLMA_20319 [endoplasmic reticulum] → dolichyl phosphate[endoplasmic reticulum] + KLMA_20319_G3M9 [endoplasmic reticulum]. KLMA_20319_ERNG_NG_OSTC_complex ER N-glycosylation, no gene assigned.
- H2O[endoplasmic reticulum] + KLMA_20319_G3M9 [endoplasmic reticulum] → D-glucose[endoplasmic reticulum] + KLMA_20319_G2M9 [endoplasmic reticulum]. KLMA_20319_ERNG_FLI_NG_Cwh41p_complex ER Glycan trimming I, no gene assigned.
- H2O[endoplasmic reticulum] + KLMA_20319_G2M9 [endoplasmic reticulum] → D-glucose[endoplasmic reticulum] + KLMA_20319_G1M9 [endoplasmic reticulum]. KLMA_20319_ERNG_FLII_NG_Rot2p_complex ER Glycan trimming II, no gene assigned.
- H2O[endoplasmic reticulum] + KLMA_20319_G1M9 [endoplasmic reticulum] → D-glucose[endoplasmic reticulum] + KLMA_20319_M9 [endoplasmic reticulum]. KLMA_20319_ERNG_FLIII_NG_Rot2p_complex ER Glycan trimming III, no gene assigned.
- H2O[endoplasmic reticulum] + KLMA_20319_M9 [endoplasmic reticulum] → D-mannose [endoplasmic reticulum] + KLMA_20319_M8 [endoplasmic reticulum]. KLMA_20319_ERNG_FLIV_NG_Mns1p_complex ER demanosylation I, no gene assigned.
- H2O[endoplasmic reticulum] + GTP [endoplasmic reticulum] + KLMA_20319_M8 [endoplasmic reticulum] → H+[endoplasmic reticulum] + GDP [endoplasmic reticulum] + phosphate [endoplasmic reticulum] + KLMA_20319_M8_COP_coated [endoplasmic reticulum]. KLMA_20319_M8_COPII_TransM_ERGL1B_sec_Sec12p_Sar1p_Sec23p_Sec24p_Bet1p_Bos1p_complex Pre budding complex forming for soluble proteins, no gene assigned.
- KLMA_20319_M8_COP_coated [endoplasmic reticulum] → KLMA 20319 M8 COP coated [cytoplasm]. KLMA_20319_M8_COPII_common_ERGLA_Sec12p_Sar1p_Sec23p_Sec24p_Erv29p COPII formation, no gene assigned.
- H2O [cytoplasm] + GTP [cytoplasm] + KLMA 20319 M8 COP coated [cytoplasm] → H+ [cytoplasm] + phosphate [cytoplasm] + GDP [cytoplasm] + KLMA 20319 M8[Golgi] [Golgi]. KLMA_20319_M8_COPII_common_ERGLA_Ypt1p_Uso1p_bug1p_Bet3p_Bet5p_Trs20p_Trs23p_Trs31p_Trs33p COPII fusion, no gene assigned.
- 7 H2O[endoplasmic reticulum] + 7 ATP [endoplasmic reticulum] + KLMA_20319_M9 [endoplasmic reticulum] → 7 H+[endoplasmic reticulum] + 7 phosphate [endoplasmic reticulum] + 7 ADP [endoplasmic reticulum] + KLMA_20319_M9_misf [endoplasmic reticulum]. KLMA 20319 M9 ERAD misfold sec Kar2p complex, no gene assigned.
- 2 Glucose(3)Mannose(9)GlucoseNAc(2)-PP-dolichol [endoplasmic reticulum] + KLMA_20366 [endoplasmic reticulum] → 2 dolichyl phosphate[endoplasmic reticulum] + KLMA_20366_G3M9 [endoplasmic reticulum]. KLMA_20366_ERNG_NG_OSTC_complex ER N-glycosylation, no gene assigned.
- 2 H2O[endoplasmic reticulum] + KLMA_20366_G3M9 [endoplasmic reticulum] → 2 D-glucose[endoplasmic reticulum] + KLMA_20366_G2M9 [endoplasmic reticulum]. KLMA_20366_ERNG_FLI_NG_Cwh41p_complex ER Glycan trimming I, no gene assigned.
- 2 H2O[endoplasmic reticulum] + KLMA_20366_G2M9 [endoplasmic reticulum] → 2 D-glucose[endoplasmic reticulum] + KLMA_20366_G1M9 [endoplasmic reticulum]. KLMA_20366_ERNG_FLII_NG_Rot2p_complex ER Glycan trimming II, no gene assigned.
- 2 H2O[endoplasmic reticulum] + KLMA_20366_G1M9 [endoplasmic reticulum] → 2 D-glucose[endoplasmic reticulum] + KLMA_20366_M9 [endoplasmic reticulum]. KLMA_20366_ERNG_FLIII_NG_Rot2p_complex ER Glycan trimming III, no gene assigned.
- 2 H2O[endoplasmic reticulum] + KLMA_20366_M9 [endoplasmic reticulum] → 2 D-mannose [endoplasmic reticulum] + KLMA_20366_M8 [endoplasmic reticulum]. KLMA_20366_ERNG_FLIV_NG_Mns1p_complex ER demanosylation I, no gene assigned.
- H2O[endoplasmic reticulum] + GTP [endoplasmic reticulum] + KLMA_20366_M8 [endoplasmic reticulum] → H+[endoplasmic reticulum] + GDP [endoplasmic reticulum] + phosphate [endoplasmic reticulum] + KLMA_20366_M8_COP_coated [endoplasmic reticulum]. KLMA_20366_M8_COPII_TransM_ERGL1B_sec_Sec12p_Sar1p_Sec23p_Sec24p_Bet1p_Bos1p_complex Pre budding complex forming for soluble proteins, no gene assigned.
- KLMA_20366_M8_COP_coated [endoplasmic reticulum] → KLMA 20366 M8 COP coated [cytoplasm]. KLMA_20366_M8_COPII_common_ERGLA_Sec12p_Sar1p_Sec23p_Sec24p_Erv29p COPII formation, no gene assigned.
- H2O [cytoplasm] + GTP [cytoplasm] + KLMA 20366 M8 COP coated [cytoplasm] → H+ [cytoplasm] + phosphate [cytoplasm] + GDP [cytoplasm] + KLMA 20366 M8[Golgi] [Golgi]. KLMA_20366_M8_COPII_common_ERGLA_Ypt1p_Uso1p_bug1p_Bet3p_Bet5p_Trs20p_Trs23p_Trs31p_Trs33p COPII fusion, no gene assigned.
- 13 H2O[endoplasmic reticulum] + 13 ATP [endoplasmic reticulum] + KLMA_20366_M9 [endoplasmic reticulum] → 13 H+[endoplasmic reticulum] + 13 phosphate [endoplasmic reticulum] + 13 ADP [endoplasmic reticulum] + KLMA_20366_M9_misf [endoplasmic reticulum]. KLMA 20366 M9 ERAD misfold sec Kar2p complex, no gene assigned.
- Glucose(3)Mannose(9)GlucoseNAc(2)-PP-dolichol [endoplasmic reticulum] + KLMA_20402 [endoplasmic reticulum] → dolichyl phosphate[endoplasmic reticulum] + KLMA_20402_G3M9 [endoplasmic reticulum]. KLMA_20402_ERNG_NG_OSTC_complex ER N-glycosylation, no gene assigned.
- H2O[endoplasmic reticulum] + KLMA_20402_G3M9 [endoplasmic reticulum] → D-glucose[endoplasmic reticulum] + KLMA_20402_G2M9 [endoplasmic reticulum]. KLMA_20402_ERNG_FLI_NG_Cwh41p_complex ER Glycan trimming I, no gene assigned.
- H2O[endoplasmic reticulum] + KLMA_20402_G2M9 [endoplasmic reticulum] → D-glucose[endoplasmic reticulum] + KLMA_20402_G1M9 [endoplasmic reticulum]. KLMA_20402_ERNG_FLII_NG_Rot2p_complex ER Glycan trimming II, no gene assigned.
- H2O[endoplasmic reticulum] + KLMA_20402_G1M9 [endoplasmic reticulum] → D-glucose[endoplasmic reticulum] + KLMA_20402_M9 [endoplasmic reticulum]. KLMA_20402_ERNG_FLIII_NG_Rot2p_complex ER Glycan trimming III, no gene assigned.
- H2O[endoplasmic reticulum] + KLMA_20402_M9 [endoplasmic reticulum] → D-mannose [endoplasmic reticulum] + KLMA_20402_M8 [endoplasmic reticulum]. KLMA_20402_ERNG_FLIV_NG_Mns1p_complex ER demanosylation I, no gene assigned.
- H2O[endoplasmic reticulum] + GTP [endoplasmic reticulum] + KLMA_20402_M8 [endoplasmic reticulum] → H+[endoplasmic reticulum] + GDP [endoplasmic reticulum] + phosphate [endoplasmic reticulum] + KLMA_20402_M8_COP_coated [endoplasmic reticulum]. KLMA_20402_M8_COPII_TransM_ERGL1B_sec_Sec12p_Sar1p_Sec23p_Sec24p_Bet1p_Bos1p_complex Pre budding complex forming for soluble proteins, no gene assigned.
- KLMA_20402_M8_COP_coated [endoplasmic reticulum] → KLMA 20402 M8 COP coated [cytoplasm]. KLMA_20402_M8_COPII_common_ERGLA_Sec12p_Sar1p_Sec23p_Sec24p_Erv29p COPII formation, no gene assigned.
- H2O [cytoplasm] + GTP [cytoplasm] + KLMA 20402 M8 COP coated [cytoplasm] → H+ [cytoplasm] + phosphate [cytoplasm] + GDP [cytoplasm] + KLMA 20402 M8[Golgi] [Golgi]. KLMA_20402_M8_COPII_common_ERGLA_Ypt1p_Uso1p_bug1p_Bet3p_Bet5p_Trs20p_Trs23p_Trs31p_Trs33p COPII fusion, no gene assigned.
- 13 H2O[endoplasmic reticulum] + 13 ATP [endoplasmic reticulum] + KLMA_20402_M9 [endoplasmic reticulum] → 13 H+[endoplasmic reticulum] + 13 phosphate [endoplasmic reticulum] + 13 ADP [endoplasmic reticulum] + KLMA_20402_M9_misf [endoplasmic reticulum]. KLMA 20402 M9 ERAD misfold sec Kar2p complex, no gene assigned.
- 2 Glucose(3)Mannose(9)GlucoseNAc(2)-PP-dolichol [endoplasmic reticulum] + KLMA_20405 [endoplasmic reticulum] → 2 dolichyl phosphate[endoplasmic reticulum] + KLMA_20405_G3M9 [endoplasmic reticulum]. KLMA_20405_ERNG_NG_OSTC_complex ER N-glycosylation, no gene assigned.
- 2 H2O[endoplasmic reticulum] + KLMA_20405_G3M9 [endoplasmic reticulum] → 2 D-glucose[endoplasmic reticulum] + KLMA_20405_G2M9 [endoplasmic reticulum]. KLMA_20405_ERNG_FLI_NG_Cwh41p_complex ER Glycan trimming I, no gene assigned.
- 2 H2O[endoplasmic reticulum] + KLMA_20405_G2M9 [endoplasmic reticulum] → 2 D-glucose[endoplasmic reticulum] + KLMA_20405_G1M9 [endoplasmic reticulum]. KLMA_20405_ERNG_FLII_NG_Rot2p_complex ER Glycan trimming II, no gene assigned.
- 2 H2O[endoplasmic reticulum] + KLMA_20405_G1M9 [endoplasmic reticulum] → 2 D-glucose[endoplasmic reticulum] + KLMA_20405_M9 [endoplasmic reticulum]. KLMA_20405_ERNG_FLIII_NG_Rot2p_complex ER Glycan trimming III, no gene assigned.
- 2 H2O[endoplasmic reticulum] + KLMA_20405_M9 [endoplasmic reticulum] → 2 D-mannose [endoplasmic reticulum] + KLMA_20405_M8 [endoplasmic reticulum]. KLMA_20405_ERNG_FLIV_NG_Mns1p_complex ER demanosylation I, no gene assigned.
- H2O[endoplasmic reticulum] + GTP [endoplasmic reticulum] + KLMA_20405_M8 [endoplasmic reticulum] → H+[endoplasmic reticulum] + GDP [endoplasmic reticulum] + phosphate [endoplasmic reticulum] + KLMA_20405_M8_COP_coated [endoplasmic reticulum]. KLMA_20405_M8_COPII_TransM_ERGL1B_sec_Sec12p_Sar1p_Sec23p_Sec24p_Bet1p_Bos1p_complex Pre budding complex forming for soluble proteins, no gene assigned.
- KLMA_20405_M8_COP_coated [endoplasmic reticulum] → KLMA 20405 M8 COP coated [cytoplasm]. KLMA_20405_M8_COPII_common_ERGLA_Sec12p_Sar1p_Sec23p_Sec24p_Erv29p COPII formation, no gene assigned.
- H2O [cytoplasm] + GTP [cytoplasm] + KLMA 20405 M8 COP coated [cytoplasm] → H+ [cytoplasm] + phosphate [cytoplasm] + GDP [cytoplasm] + KLMA 20405 M8[Golgi] [Golgi]. KLMA_20405_M8_COPII_common_ERGLA_Ypt1p_Uso1p_bug1p_Bet3p_Bet5p_Trs20p_Trs23p_Trs31p_Trs33p COPII fusion, no gene assigned.
- 11 H2O[endoplasmic reticulum] + 11 ATP [endoplasmic reticulum] + KLMA_20405_M9 [endoplasmic reticulum] → 11 H+[endoplasmic reticulum] + 11 phosphate [endoplasmic reticulum] + 11 ADP [endoplasmic reticulum] + KLMA_20405_M9_misf [endoplasmic reticulum]. KLMA 20405 M9 ERAD misfold sec Kar2p complex, no gene assigned.
- Glucose(3)Mannose(9)GlucoseNAc(2)-PP-dolichol [endoplasmic reticulum] + KLMA_20423 [endoplasmic reticulum] → dolichyl phosphate[endoplasmic reticulum] + KLMA_20423_G3M9 [endoplasmic reticulum]. KLMA_20423_ERNG_NG_OSTC_complex ER N-glycosylation, no gene assigned.
- H2O[endoplasmic reticulum] + KLMA_20423_G3M9 [endoplasmic reticulum] → D-glucose[endoplasmic reticulum] + KLMA_20423_G2M9 [endoplasmic reticulum]. KLMA_20423_ERNG_FLI_NG_Cwh41p_complex ER Glycan trimming I, no gene assigned.
- H2O[endoplasmic reticulum] + KLMA_20423_G2M9 [endoplasmic reticulum] → D-glucose[endoplasmic reticulum] + KLMA_20423_G1M9 [endoplasmic reticulum]. KLMA_20423_ERNG_FLII_NG_Rot2p_complex ER Glycan trimming II, no gene assigned.
- H2O[endoplasmic reticulum] + KLMA_20423_G1M9 [endoplasmic reticulum] → D-glucose[endoplasmic reticulum] + KLMA_20423_M9 [endoplasmic reticulum]. KLMA_20423_ERNG_FLIII_NG_Rot2p_complex ER Glycan trimming III, no gene assigned.
- H2O[endoplasmic reticulum] + KLMA_20423_M9 [endoplasmic reticulum] → D-mannose [endoplasmic reticulum] + KLMA_20423_M8 [endoplasmic reticulum]. KLMA_20423_ERNG_FLIV_NG_Mns1p_complex ER demanosylation I, no gene assigned.
- H2O[endoplasmic reticulum] + GTP [endoplasmic reticulum] + KLMA_20423_M8 [endoplasmic reticulum] → H+[endoplasmic reticulum] + GDP [endoplasmic reticulum] + phosphate [endoplasmic reticulum] + KLMA_20423_M8_COP_coated [endoplasmic reticulum]. KLMA_20423_M8_COPII_TransM_ERGL1B_sec_Sec12p_Sar1p_Sec23p_Sec24p_Bet1p_Bos1p_complex Pre budding complex forming for soluble proteins, no gene assigned.
- KLMA_20423_M8_COP_coated [endoplasmic reticulum] → KLMA 20423 M8 COP coated [cytoplasm]. KLMA_20423_M8_COPII_common_ERGLA_Sec12p_Sar1p_Sec23p_Sec24p_Erv29p COPII formation, no gene assigned.
- H2O [cytoplasm] + GTP [cytoplasm] + KLMA 20423 M8 COP coated [cytoplasm] → H+ [cytoplasm] + phosphate [cytoplasm] + GDP [cytoplasm] + KLMA 20423 M8[Golgi] [Golgi]. KLMA_20423_M8_COPII_common_ERGLA_Ypt1p_Uso1p_bug1p_Bet3p_Bet5p_Trs20p_Trs23p_Trs31p_Trs33p COPII fusion, no gene assigned.
- 12 H2O[endoplasmic reticulum] + 12 ATP [endoplasmic reticulum] + KLMA_20423_M9 [endoplasmic reticulum] → 12 H+[endoplasmic reticulum] + 12 phosphate [endoplasmic reticulum] + 12 ADP [endoplasmic reticulum] + KLMA_20423_M9_misf [endoplasmic reticulum]. KLMA 20423 M9 ERAD misfold sec Kar2p complex, no gene assigned.
- 3 Glucose(3)Mannose(9)GlucoseNAc(2)-PP-dolichol [endoplasmic reticulum] + KLMA_20468_OG_M1 [endoplasmic reticulum] → 3 dolichyl phosphate[endoplasmic reticulum] + KLMA_20468_OG_M1_G3M9 [endoplasmic reticulum]. KLMA_20468_OG_M1_ERNG_NG_OSTC_complex ER N-glycosylation, no gene assigned.
- 3 H2O[endoplasmic reticulum] + KLMA_20468_OG_M1_G3M9 [endoplasmic reticulum] → 3 D-glucose[endoplasmic reticulum] + KLMA_20468_OG_M1_G2M9 [endoplasmic reticulum]. KLMA_20468_OG_M1_ERNG_FLI_NG_Cwh41p_complex ER Glycan trimming I, no gene assigned.
- 3 H2O[endoplasmic reticulum] + KLMA_20468_OG_M1_G2M9 [endoplasmic reticulum] → 3 D-glucose[endoplasmic reticulum] + KLMA_20468_OG_M1_G1M9 [endoplasmic reticulum]. KLMA_20468_OG_M1_ERNG_FLII_NG_Rot2p_complex ER Glycan trimming II, no gene assigned.
- 3 H2O[endoplasmic reticulum] + KLMA_20468_OG_M1_G1M9 [endoplasmic reticulum] → 3 D-glucose[endoplasmic reticulum] + KLMA_20468_OG_M1_M9 [endoplasmic reticulum]. KLMA_20468_OG_M1_ERNG_FLIII_NG_Rot2p_complex ER Glycan trimming III, no gene assigned.
- 3 H2O[endoplasmic reticulum] + KLMA_20468_OG_M1_M9 [endoplasmic reticulum] → 3 D-mannose [endoplasmic reticulum] + KLMA_20468_OG_M1_M8 [endoplasmic reticulum]. KLMA_20468_OG_M1_ERNG_FLIV_NG_Mns1p_complex ER demanosylation I, no gene assigned.
- H2O[endoplasmic reticulum] + GTP [endoplasmic reticulum] + KLMA_20468_OG_M1_M8 [endoplasmic reticulum] → H+[endoplasmic reticulum] + GDP [endoplasmic reticulum] + phosphate [endoplasmic reticulum] + KLMA_20468_OG_M1_M8_COP_coated [endoplasmic reticulum]. KLMA_20468_OG_M1_M8_s_COPII_normal_ERGL1A_sec_Sec12p_Sar1p_Sec23p_Sec24p_Erv29p_Bet1p_Bos1p_complex Pre budding complex forming for soluble proteins, no gene assigned.
- KLMA_20468_OG_M1_M8_COP_coated [endoplasmic reticulum] → KLMA 20468 OG M1 M8 COP coated [cytoplasm]. KLMA_20468_OG_M1_M8_COPII_common_ERGLA_Sec12p_Sar1p_Sec23p_Sec24p_Erv29p COPII formation, no gene assigned.
- H2O [cytoplasm] + GTP [cytoplasm] + KLMA 20468 OG M1 M8 COP coated [cytoplasm] → H+ [cytoplasm] + phosphate [cytoplasm] + GDP [cytoplasm] + KLMA 20468 OG M1 M8[Golgi] [Golgi]. KLMA_20468_OG_M1_M8_COPII_common_ERGLA_Ypt1p_Uso1p_bug1p_Bet3p_Bet5p_Trs20p_Trs23p_Trs31p_Trs33p COPII fusion, no gene assigned.
- 7 H2O[endoplasmic reticulum] + 7 ATP [endoplasmic reticulum] + KLMA_20468_OG_M1_M9 [endoplasmic reticulum] → 7 H+[endoplasmic reticulum] + 7 phosphate [endoplasmic reticulum] + 7 ADP [endoplasmic reticulum] + KLMA_20468_OG_M1_M9_misf [endoplasmic reticulum]. KLMA 20468 OG M1 M9 ERAD misfold sec Kar2p complex, no gene assigned.
- 7 Glucose(3)Mannose(9)GlucoseNAc(2)-PP-dolichol [endoplasmic reticulum] + KLMA_20471_OG_M1 [endoplasmic reticulum] → 7 dolichyl phosphate[endoplasmic reticulum] + KLMA_20471_OG_M1_G3M9 [endoplasmic reticulum]. KLMA_20471_OG_M1_ERNG_NG_OSTC_complex ER N-glycosylation, no gene assigned.
- 7 H2O[endoplasmic reticulum] + KLMA_20471_OG_M1_G3M9 [endoplasmic reticulum] → 7 D-glucose[endoplasmic reticulum] + KLMA_20471_OG_M1_G2M9 [endoplasmic reticulum]. KLMA_20471_OG_M1_ERNG_FLI_NG_Cwh41p_complex ER Glycan trimming I, no gene assigned.
- 7 H2O[endoplasmic reticulum] + KLMA_20471_OG_M1_G2M9 [endoplasmic reticulum] → 7 D-glucose[endoplasmic reticulum] + KLMA_20471_OG_M1_G1M9 [endoplasmic reticulum]. KLMA_20471_OG_M1_ERNG_FLII_NG_Rot2p_complex ER Glycan trimming II, no gene assigned.
- 7 H2O[endoplasmic reticulum] + KLMA_20471_OG_M1_G1M9 [endoplasmic reticulum] → 7 D-glucose[endoplasmic reticulum] + KLMA_20471_OG_M1_M9 [endoplasmic reticulum]. KLMA_20471_OG_M1_ERNG_FLIII_NG_Rot2p_complex ER Glycan trimming III, no gene assigned.
- 7 H2O[endoplasmic reticulum] + KLMA_20471_OG_M1_M9 [endoplasmic reticulum] → 7 D-mannose [endoplasmic reticulum] + KLMA_20471_OG_M1_M8 [endoplasmic reticulum]. KLMA_20471_OG_M1_ERNG_FLIV_NG_Mns1p_complex ER demanosylation I, no gene assigned.
- H2O[endoplasmic reticulum] + GTP [endoplasmic reticulum] + KLMA_20471_OG_M1_M8 [endoplasmic reticulum] → H+[endoplasmic reticulum] + GDP [endoplasmic reticulum] + phosphate [endoplasmic reticulum] + KLMA_20471_OG_M1_M8_COP_coated [endoplasmic reticulum]. KLMA_20471_OG_M1_M8_COPII_TransM_ERGL1B_sec_Sec12p_Sar1p_Sec23p_Sec24p_Bet1p_Bos1p_complex Pre budding complex forming for soluble proteins, no gene assigned.
- KLMA_20471_OG_M1_M8_COP_coated [endoplasmic reticulum] → KLMA 20471 OG M1 M8 COP coated [cytoplasm]. KLMA_20471_OG_M1_M8_COPII_common_ERGLA_Sec12p_Sar1p_Sec23p_Sec24p_Erv29p COPII formation, no gene assigned.
- H2O [cytoplasm] + GTP [cytoplasm] + KLMA 20471 OG M1 M8 COP coated [cytoplasm] → H+ [cytoplasm] + phosphate [cytoplasm] + GDP [cytoplasm] + KLMA 20471 OG M1 M8[Golgi] [Golgi]. KLMA_20471_OG_M1_M8_COPII_common_ERGLA_Ypt1p_Uso1p_bug1p_Bet3p_Bet5p_Trs20p_Trs23p_Trs31p_Trs33p COPII fusion, no gene assigned.
- 26 H2O[endoplasmic reticulum] + 26 ATP [endoplasmic reticulum] + KLMA_20471_OG_M1_M9 [endoplasmic reticulum] → 26 H+[endoplasmic reticulum] + 26 phosphate [endoplasmic reticulum] + 26 ADP [endoplasmic reticulum] + KLMA_20471_OG_M1_M9_misf [endoplasmic reticulum]. KLMA 20471 OG M1 M9 ERAD misfold sec Kar2p complex, no gene assigned.
- Glucose(3)Mannose(9)GlucoseNAc(2)-PP-dolichol [endoplasmic reticulum] + KLMA_20485 [endoplasmic reticulum] → dolichyl phosphate[endoplasmic reticulum] + KLMA_20485_G3M9 [endoplasmic reticulum]. KLMA_20485_ERNG_NG_OSTC_complex ER N-glycosylation, no gene assigned.
- H2O[endoplasmic reticulum] + KLMA_20485_G3M9 [endoplasmic reticulum] → D-glucose[endoplasmic reticulum] + KLMA_20485_G2M9 [endoplasmic reticulum]. KLMA_20485_ERNG_FLI_NG_Cwh41p_complex ER Glycan trimming I, no gene assigned.
- H2O[endoplasmic reticulum] + KLMA_20485_G2M9 [endoplasmic reticulum] → D-glucose[endoplasmic reticulum] + KLMA_20485_G1M9 [endoplasmic reticulum]. KLMA_20485_ERNG_FLII_NG_Rot2p_complex ER Glycan trimming II, no gene assigned.
- H2O[endoplasmic reticulum] + KLMA_20485_G1M9 [endoplasmic reticulum] → D-glucose[endoplasmic reticulum] + KLMA_20485_M9 [endoplasmic reticulum]. KLMA_20485_ERNG_FLIII_NG_Rot2p_complex ER Glycan trimming III, no gene assigned.
- H2O[endoplasmic reticulum] + KLMA_20485_M9 [endoplasmic reticulum] → D-mannose [endoplasmic reticulum] + KLMA_20485_M8 [endoplasmic reticulum]. KLMA_20485_ERNG_FLIV_NG_Mns1p_complex ER demanosylation I, no gene assigned.
- H2O[endoplasmic reticulum] + GTP [endoplasmic reticulum] + KLMA_20485_M8 [endoplasmic reticulum] → H+[endoplasmic reticulum] + GDP [endoplasmic reticulum] + phosphate [endoplasmic reticulum] + KLMA_20485_M8_COP_coated [endoplasmic reticulum]. KLMA_20485_M8_s_COPII_normal_ERGL1A_sec_Sec12p_Sar1p_Sec23p_Sec24p_Erv29p_Bet1p_Bos1p_complex Pre budding complex forming for soluble proteins, no gene assigned.
- KLMA_20485_M8_COP_coated [endoplasmic reticulum] → KLMA 20485 M8 COP coated [cytoplasm]. KLMA_20485_M8_COPII_common_ERGLA_Sec12p_Sar1p_Sec23p_Sec24p_Erv29p COPII formation, no gene assigned.
- H2O [cytoplasm] + GTP [cytoplasm] + KLMA 20485 M8 COP coated [cytoplasm] → H+ [cytoplasm] + phosphate [cytoplasm] + GDP [cytoplasm] + KLMA 20485 M8[Golgi] [Golgi]. KLMA_20485_M8_COPII_common_ERGLA_Ypt1p_Uso1p_bug1p_Bet3p_Bet5p_Trs20p_Trs23p_Trs31p_Trs33p COPII fusion, no gene assigned.
- 7 H2O[endoplasmic reticulum] + 7 ATP [endoplasmic reticulum] + KLMA_20485_M9 [endoplasmic reticulum] → 7 H+[endoplasmic reticulum] + 7 phosphate [endoplasmic reticulum] + 7 ADP [endoplasmic reticulum] + KLMA_20485_M9_misf [endoplasmic reticulum]. KLMA 20485 M9 ERAD misfold sec Kar2p complex, no gene assigned.
- 140 H2O[endoplasmic reticulum] + 140 ATP [endoplasmic reticulum] + KLMA_10216_OG_M1_misf2 [endoplasmic reticulum] → 140 H+[endoplasmic reticulum] + 140 phosphate [endoplasmic reticulum] + 140 ADP [endoplasmic reticulum] + KLMA_10216_OG_M1_misfolding_acc [endoplasmic reticulum]. KLMA 10216 OG M1 cycle accumulation sec acc kar2p complex, no gene assigned.
- H2O[endoplasmic reticulum] + GTP [endoplasmic reticulum] + KLMA_10216_OG_M1 [endoplasmic reticulum] → H+[endoplasmic reticulum] + GDP [endoplasmic reticulum] + phosphate [endoplasmic reticulum] + KLMA_10216_OG_M1_COP_coated [endoplasmic reticulum]. KLMA_10216_OG_M1_s_COPII_normal_ERGL1A_sec_Sec12p_Sar1p_Sec23p_Sec24p_Erv29p_Bet1p_Bos1p_complex Pre budding complex forming for soluble proteins, no gene assigned.
- KLMA_10216_OG_M1_COP_coated [endoplasmic reticulum] → KLMA 10216 OG M1 COP coated [cytoplasm]. KLMA_10216_OG_M1_COPII_common_ERGLA_Sec12p_Sar1p_Sec23p_Sec24p_Erv29p COPII formation, no gene assigned.
- H2O [cytoplasm] + GTP [cytoplasm] + KLMA 10216 OG M1 COP coated [cytoplasm] → H+ [cytoplasm] + phosphate [cytoplasm] + GDP [cytoplasm] + KLMA 10216 OG M1[Golgi] [Golgi]. KLMA_10216_OG_M1_COPII_common_ERGLA_Ypt1p_Uso1p_bug1p_Bet3p_Bet5p_Trs20p_Trs23p_Trs31p_Trs33p COPII fusion, no gene assigned.
- 4 H2O[endoplasmic reticulum] + KLMA_10231_OG_M1_M9_misf_G1 [endoplasmic reticulum] → 4 D-mannose [endoplasmic reticulum] + KLMA_10231_OG_M1_M9_misf_G2 [endoplasmic reticulum]. KLMA_10231_OG_M1_M9_ER demanosylation_s_ERAD3A_sec_Mns1p_complex, no gene assigned.
- 4 H2O[endoplasmic reticulum] + KLMA_10231_OG_M1_M9_misf_G2 [endoplasmic reticulum] → 4 D-mannose [endoplasmic reticulum] + KLMA_10231_OG_M1_M9_misf_G3 [endoplasmic reticulum]. KLMA_10231_OG_M1_M9_ERNG_FL_NG_Htm1p_Pdi1P complex ER demanosylation, no gene assigned.
- 150 H2O[endoplasmic reticulum] + 150 ATP [endoplasmic reticulum] + KLMA_10231_OG_M1_M9_misf2 [endoplasmic reticulum] → 150 H+[endoplasmic reticulum] + 150 phosphate [endoplasmic reticulum] + 150 ADP [endoplasmic reticulum] + KLMA_10231_OG_M1_M9_misfolding_acc [endoplasmic reticulum]. KLMA 10231 OG M1 M9 cycle accumulation sec acc kar2p complex, no gene assigned.
- H2O[endoplasmic reticulum] + KLMA_10234_M9_misf_G1 [endoplasmic reticulum] → D-mannose [endoplasmic reticulum] + KLMA_10234_M9_misf_G2 [endoplasmic reticulum]. KLMA_10234_M9_ER demanosylation_s_ERAD3A_sec_Mns1p_complex, no gene assigned.
- H2O[endoplasmic reticulum] + KLMA_10234_M9_misf_G2 [endoplasmic reticulum] → D-mannose [endoplasmic reticulum] + KLMA_10234_M9_misf_G3 [endoplasmic reticulum]. KLMA_10234_M9_ERNG_FL_NG_Htm1p_Pdi1P complex ER demanosylation, no gene assigned.
- 110 H2O[endoplasmic reticulum] + 110 ATP [endoplasmic reticulum] + KLMA_10234_M9_misf2 [endoplasmic reticulum] → 110 H+[endoplasmic reticulum] + 110 phosphate [endoplasmic reticulum] + 110 ADP [endoplasmic reticulum] + KLMA_10234_M9_misfolding_acc [endoplasmic reticulum]. KLMA 10234 M9 cycle accumulation sec acc kar2p complex, no gene assigned.
- 12 H2O[endoplasmic reticulum] + 12 ATP [endoplasmic reticulum] + KLMA_10244 [endoplasmic reticulum] → 12 H+[endoplasmic reticulum] + 12 phosphate [endoplasmic reticulum] + 12 ADP [endoplasmic reticulum] + KLMA_10244_misf [endoplasmic reticulum]. KLMA 10244 ERAD misfold sec Kar2p complex, no gene assigned.
- 120 H2O[endoplasmic reticulum] + 120 ATP [endoplasmic reticulum] + KLMA_10244_misf2 [endoplasmic reticulum] → 120 H+[endoplasmic reticulum] + 120 phosphate [endoplasmic reticulum] + 120 ADP [endoplasmic reticulum] + KLMA_10244_misfolding_acc [endoplasmic reticulum]. KLMA 10244 cycle accumulation sec acc kar2p complex, no gene assigned.
- H2O[endoplasmic reticulum] + GTP [endoplasmic reticulum] + KLMA_10244 [endoplasmic reticulum] → H+[endoplasmic reticulum] + GDP [endoplasmic reticulum] + phosphate [endoplasmic reticulum] + KLMA_10244_COP_coated [endoplasmic reticulum]. KLMA_10244_COPII_TransM_ERGL1B_sec_Sec12p_Sar1p_Sec23p_Sec24p_Bet1p_Bos1p_complex Pre budding complex forming for soluble proteins, no gene assigned.
- KLMA_10244_COP_coated [endoplasmic reticulum] → KLMA 10244 COP coated [cytoplasm]. KLMA_10244_COPII_common_ERGLA_Sec12p_Sar1p_Sec23p_Sec24p_Erv29p COPII formation, no gene assigned.
- H2O [cytoplasm] + GTP [cytoplasm] + KLMA 10244 COP coated [cytoplasm] → H+ [cytoplasm] + phosphate [cytoplasm] + GDP [cytoplasm] + KLMA_10244[Golgi] [Golgi]. KLMA_10244_COPII_common_ERGLA_Ypt1p_Uso1p_bug1p_Bet3p_Bet5p_Trs20p_Trs23p_Trs31p_Trs33p COPII fusion, no gene assigned.
- 2 H2O[endoplasmic reticulum] + KLMA_10257_M9_misf_G1 [endoplasmic reticulum] → 2 D-mannose [endoplasmic reticulum] + KLMA_10257_M9_misf_G2 [endoplasmic reticulum]. KLMA_10257_M9_ER demanosylation_s_ERAD3A_sec_Mns1p_complex, no gene assigned.
- 2 H2O[endoplasmic reticulum] + KLMA_10257_M9_misf_G2 [endoplasmic reticulum] → 2 D-mannose [endoplasmic reticulum] + KLMA_10257_M9_misf_G3 [endoplasmic reticulum]. KLMA_10257_M9_ERNG_FL_NG_Htm1p_Pdi1P complex ER demanosylation, no gene assigned.
- 130 H2O[endoplasmic reticulum] + 130 ATP [endoplasmic reticulum] + KLMA_10257_M9_misf2 [endoplasmic reticulum] → 130 H+[endoplasmic reticulum] + 130 phosphate [endoplasmic reticulum] + 130 ADP [endoplasmic reticulum] + KLMA_10257_M9_misfolding_acc [endoplasmic reticulum]. KLMA 10257 M9 cycle accumulation sec acc kar2p complex, no gene assigned.
- H2O[endoplasmic reticulum] + KLMA_10260_GPI_G2 [endoplasmic reticulum] → oleate [endoplasmic reticulum] + KLMA_10260_GPI_G3 [endoplasmic reticulum]. KLMA_10260_GPI_removal of the unsaturated acyl chain at the sn-2 position of diacylglycerol to form lyso-GPI_Per1p, no gene assigned.
- hexacosanoyl-CoA [endoplasmic reticulum] + KLMA_10260_GPI_G3 [endoplasmic reticulum] → H+[endoplasmic reticulum] + coenzyme A[endoplasmic reticulum] + KLMA_10260_GPI_G4 [endoplasmic reticulum]. KLMA_10260_GPI_C26 saturated acyl chain is transferred to the sn-2 position_Gup1p, no gene assigned.
- ceramide-3(C26) [endoplasmic reticulum] + KLMA_10260_GPI_G4 [endoplasmic reticulum] → 1,2-diacyl-sn-glycerol[endoplasmic reticulum] + KLMA_10260_GPI_G5 [endoplasmic reticulum]. KLMA_10260_GPI_the lipid moiety is further changed to ceramide consisting of PHS with a hydroxy-C26 fatty acid_Cwh43p_Gpi7p_Mcd4p_complex, no gene assigned.
- H2O[endoplasmic reticulum] + KLMA_10260_GPI_G5 [endoplasmic reticulum] → O-phosphoethanolamine [endoplasmic reticulum] + KLMA_10260_GPI_G6 [endoplasmic reticulum]. KLMA_10260_GPI_removes a PEtN on the second mannose_Ted1p, no gene assigned.
- O-phosphoethanolamine [endoplasmic reticulum] → O-phosphoethanolamine [cytoplasm]. O-phosphoethanolamine transporting out er, no gene assigned.
- 1,2-diacyl-sn-glycerol[endoplasmic reticulum] → 1,2-diacyl-sn-glycerol [lipid particle]. DAG(16:0,26:0) transport, no gene assigned.
- 1,2-diacyl-sn-glycerol [cytoplasm] ⇌ 1,2-diacyl-sn-glycerol[endoplasmic reticulum]. transport 1,2-diacyl-sn-glycerol[c]to[er], no gene assigned.
- 1,2-diacyl-sn-glycerol[endoplasmic reticulum] ⇌ 1,2-diacyl-sn-glycerol [endoplasmic reticulum membrane]. transport 1,2-diacyl-sn-glycerol[er]to[erm], no gene assigned.
- 14 H2O[endoplasmic reticulum] + KLMA_10260_GPI_G6_M9_misf_G1 [endoplasmic reticulum] → 14 D-mannose [endoplasmic reticulum] + KLMA_10260_GPI_G6_M9_misf_G2 [endoplasmic reticulum]. KLMA_10260_GPI_G6_M9_ER demanosylation_s_ERAD3A_sec_Mns1p_complex, no gene assigned.
- 14 H2O[endoplasmic reticulum] + KLMA_10260_GPI_G6_M9_misf_G2 [endoplasmic reticulum] → 14 D-mannose [endoplasmic reticulum] + KLMA_10260_GPI_G6_M9_misf_G3 [endoplasmic reticulum]. KLMA_10260_GPI_G6_M9_ERNG_FL_NG_Htm1p_Pdi1P complex ER demanosylation, no gene assigned.
- H2O[endoplasmic reticulum] + KLMA_10260_GPI_G6_M9_misf_G3 [endoplasmic reticulum] → 6-O-2-O-alpha-D-mannosyl-(1-2)-{alpha-D-mannosyl-2-O-((2-aminoethyl)phosphoryl)-(1-2)-alpha-D-mannosyl-(1-6)-2-O-((2-aminoethyl)phosphoryl)-alpha-D-mannosyl-(1-4)-alpha-D-glucosaminyl}-O-inositol-P-ceramide C (C26) [endoplasmic reticulum] + KLMA_10260_GPI_G6_M9_misf_G4 [endoplasmic reticulum]. KLMA 10260 GPI G6 M9 GPImisfoldII, no gene assigned.
- 6-O-2-O-alpha-D-mannosyl-(1-2)-{alpha-D-mannosyl-2-O-((2-aminoethyl)phosphoryl)-(1-2)-alpha-D-mannosyl-(1-6)-2-O-((2-aminoethyl)phosphoryl)-alpha-D-mannosyl-(1-4)-alpha-D-glucosaminyl}-O-inositol-P-ceramide C (C26) [endoplasmic reticulum] + KLMA_10689 [endoplasmic reticulum] → H2O[endoplasmic reticulum] + KLMA_10689_GPI_G6 [endoplasmic reticulum]. KLMA_10689_GPI_GPI transfer using sugar and lipid dispatched from misfolded GPI protein_GPIR_complex, no gene assigned.
- 160 H2O[endoplasmic reticulum] + 160 ATP [endoplasmic reticulum] + KLMA_10260_GPI_G6_M9_misf2 [endoplasmic reticulum] → 160 H+[endoplasmic reticulum] + 160 phosphate [endoplasmic reticulum] + 160 ADP [endoplasmic reticulum] + KLMA_10260_GPI_G6_M9_misfolding_acc [endoplasmic reticulum]. KLMA 10260 GPI G6 M9 cycle accumulation sec acc kar2p complex, no gene assigned.
- 6 H2O[endoplasmic reticulum] + KLMA_10289_OG_M1_M9_misf_G1 [endoplasmic reticulum] → 6 D-mannose [endoplasmic reticulum] + KLMA_10289_OG_M1_M9_misf_G2 [endoplasmic reticulum]. KLMA_10289_OG_M1_M9_ER demanosylation_s_ERAD3A_sec_Mns1p_complex, no gene assigned.
- 6 H2O[endoplasmic reticulum] + KLMA_10289_OG_M1_M9_misf_G2 [endoplasmic reticulum] → 6 D-mannose [endoplasmic reticulum] + KLMA_10289_OG_M1_M9_misf_G3 [endoplasmic reticulum]. KLMA_10289_OG_M1_M9_ERNG_FL_NG_Htm1p_Pdi1P complex ER demanosylation, no gene assigned.
- 130 H2O[endoplasmic reticulum] + 130 ATP [endoplasmic reticulum] + KLMA_10289_OG_M1_M9_misf2 [endoplasmic reticulum] → 130 H+[endoplasmic reticulum] + 130 phosphate [endoplasmic reticulum] + 130 ADP [endoplasmic reticulum] + KLMA_10289_OG_M1_M9_misfolding_acc [endoplasmic reticulum]. KLMA 10289 OG M1 M9 cycle accumulation sec acc kar2p complex, no gene assigned.
- 2 H2O[endoplasmic reticulum] + KLMA_10295_M9_misf_G1 [endoplasmic reticulum] → 2 D-mannose [endoplasmic reticulum] + KLMA_10295_M9_misf_G2 [endoplasmic reticulum]. KLMA_10295_M9_ER demanosylation_s_ERAD3A_sec_Mns1p_complex, no gene assigned.
- 2 H2O[endoplasmic reticulum] + KLMA_10295_M9_misf_G2 [endoplasmic reticulum] → 2 D-mannose [endoplasmic reticulum] + KLMA_10295_M9_misf_G3 [endoplasmic reticulum]. KLMA_10295_M9_ERNG_FL_NG_Htm1p_Pdi1P complex ER demanosylation, no gene assigned.
- 120 H2O[endoplasmic reticulum] + 120 ATP [endoplasmic reticulum] + KLMA_10295_M9_misf2 [endoplasmic reticulum] → 120 H+[endoplasmic reticulum] + 120 phosphate [endoplasmic reticulum] + 120 ADP [endoplasmic reticulum] + KLMA_10295_M9_misfolding_acc [endoplasmic reticulum]. KLMA 10295 M9 cycle accumulation sec acc kar2p complex, no gene assigned.
- H2O[endoplasmic reticulum] + KLMA_10298_OG_M1_M9_misf_G1 [endoplasmic reticulum] → D-mannose [endoplasmic reticulum] + KLMA_10298_OG_M1_M9_misf_G2 [endoplasmic reticulum]. KLMA_10298_OG_M1_M9_ER demanosylation_s_ERAD3A_sec_Mns1p_complex, no gene assigned.
- H2O[endoplasmic reticulum] + KLMA_10298_OG_M1_M9_misf_G2 [endoplasmic reticulum] → D-mannose [endoplasmic reticulum] + KLMA_10298_OG_M1_M9_misf_G3 [endoplasmic reticulum]. KLMA_10298_OG_M1_M9_ERNG_FL_NG_Htm1p_Pdi1P complex ER demanosylation, no gene assigned.
- 130 H2O[endoplasmic reticulum] + 130 ATP [endoplasmic reticulum] + KLMA_10298_OG_M1_M9_misf2 [endoplasmic reticulum] → 130 H+[endoplasmic reticulum] + 130 phosphate [endoplasmic reticulum] + 130 ADP [endoplasmic reticulum] + KLMA_10298_OG_M1_M9_misfolding_acc [endoplasmic reticulum]. KLMA 10298 OG M1 M9 cycle accumulation sec acc kar2p complex, no gene assigned.
- H2O[endoplasmic reticulum] + KLMA_10311_OG_M1_M9_misf_G1 [endoplasmic reticulum] → D-mannose [endoplasmic reticulum] + KLMA_10311_OG_M1_M9_misf_G2 [endoplasmic reticulum]. KLMA_10311_OG_M1_M9_ER demanosylation_s_ERAD3A_sec_Mns1p_complex, no gene assigned.
- H2O[endoplasmic reticulum] + KLMA_10311_OG_M1_M9_misf_G2 [endoplasmic reticulum] → D-mannose [endoplasmic reticulum] + KLMA_10311_OG_M1_M9_misf_G3 [endoplasmic reticulum]. KLMA_10311_OG_M1_M9_ERNG_FL_NG_Htm1p_Pdi1P complex ER demanosylation, no gene assigned.
- 130 H2O[endoplasmic reticulum] + 130 ATP [endoplasmic reticulum] + KLMA_10311_OG_M1_M9_misf2 [endoplasmic reticulum] → 130 H+[endoplasmic reticulum] + 130 phosphate [endoplasmic reticulum] + 130 ADP [endoplasmic reticulum] + KLMA_10311_OG_M1_M9_misfolding_acc [endoplasmic reticulum]. KLMA 10311 OG M1 M9 cycle accumulation sec acc kar2p complex, no gene assigned.
- 10 H2O[endoplasmic reticulum] + 10 ATP [endoplasmic reticulum] + KLMA_10342 [endoplasmic reticulum] → 10 H+[endoplasmic reticulum] + 10 phosphate [endoplasmic reticulum] + 10 ADP [endoplasmic reticulum] + KLMA_10342_misf [endoplasmic reticulum]. KLMA 10342 ERAD misfold sec Kar2p complex, no gene assigned.
- 100 H2O[endoplasmic reticulum] + 100 ATP [endoplasmic reticulum] + KLMA_10342_misf2 [endoplasmic reticulum] → 100 H+[endoplasmic reticulum] + 100 phosphate [endoplasmic reticulum] + 100 ADP [endoplasmic reticulum] + KLMA_10342_misfolding_acc [endoplasmic reticulum]. KLMA 10342 cycle accumulation sec acc kar2p complex, no gene assigned.
- H2O[endoplasmic reticulum] + GTP [endoplasmic reticulum] + KLMA_10342 [endoplasmic reticulum] → H+[endoplasmic reticulum] + GDP [endoplasmic reticulum] + phosphate [endoplasmic reticulum] + KLMA_10342_COP_coated [endoplasmic reticulum]. KLMA_10342_COPII_TransM_ERGL1B_sec_Sec12p_Sar1p_Sec23p_Sec24p_Bet1p_Bos1p_complex Pre budding complex forming for soluble proteins, no gene assigned.
- KLMA_10342_COP_coated [endoplasmic reticulum] → KLMA 10342 COP coated [cytoplasm]. KLMA_10342_COPII_common_ERGLA_Sec12p_Sar1p_Sec23p_Sec24p_Erv29p COPII formation, no gene assigned.
- H2O [cytoplasm] + GTP [cytoplasm] + KLMA 10342 COP coated [cytoplasm] → H+ [cytoplasm] + phosphate [cytoplasm] + GDP [cytoplasm] + KLMA_10342[Golgi] [Golgi]. KLMA_10342_COPII_common_ERGLA_Ypt1p_Uso1p_bug1p_Bet3p_Bet5p_Trs20p_Trs23p_Trs31p_Trs33p COPII fusion, no gene assigned.
- 3 H2O[endoplasmic reticulum] + KLMA_10350_M9_misf_G1 [endoplasmic reticulum] → 3 D-mannose [endoplasmic reticulum] + KLMA_10350_M9_misf_G2 [endoplasmic reticulum]. KLMA_10350_M9_ER demanosylation_s_ERAD3A_sec_Mns1p_complex, no gene assigned.
- 3 H2O[endoplasmic reticulum] + KLMA_10350_M9_misf_G2 [endoplasmic reticulum] → 3 D-mannose [endoplasmic reticulum] + KLMA_10350_M9_misf_G3 [endoplasmic reticulum]. KLMA_10350_M9_ERNG_FL_NG_Htm1p_Pdi1P complex ER demanosylation, no gene assigned.
- 110 H2O[endoplasmic reticulum] + 110 ATP [endoplasmic reticulum] + KLMA_10350_M9_misf2 [endoplasmic reticulum] → 110 H+[endoplasmic reticulum] + 110 phosphate [endoplasmic reticulum] + 110 ADP [endoplasmic reticulum] + KLMA_10350_M9_misfolding_acc [endoplasmic reticulum]. KLMA 10350 M9 cycle accumulation sec acc kar2p complex, no gene assigned.
- 4 H2O[endoplasmic reticulum] + 4 ATP [endoplasmic reticulum] + KLMA_10353 [endoplasmic reticulum] → 4 H+[endoplasmic reticulum] + 4 phosphate [endoplasmic reticulum] + 4 ADP [endoplasmic reticulum] + KLMA_10353_misf [endoplasmic reticulum]. KLMA 10353 ERAD misfold sec Kar2p complex, no gene assigned.
- 40 H2O[endoplasmic reticulum] + 40 ATP [endoplasmic reticulum] + KLMA_10353_misf2 [endoplasmic reticulum] → 40 H+[endoplasmic reticulum] + 40 phosphate [endoplasmic reticulum] + 40 ADP [endoplasmic reticulum] + KLMA_10353_misfolding_acc [endoplasmic reticulum]. KLMA 10353 cycle accumulation sec acc kar2p complex, no gene assigned.
- H2O[endoplasmic reticulum] + GTP [endoplasmic reticulum] + KLMA_10353 [endoplasmic reticulum] → H+[endoplasmic reticulum] + GDP [endoplasmic reticulum] + phosphate [endoplasmic reticulum] + KLMA_10353_COP_coated [endoplasmic reticulum]. KLMA_10353_COPII_TransM_ERGL1B_sec_Sec12p_Sar1p_Sec23p_Sec24p_Bet1p_Bos1p_complex Pre budding complex forming for soluble proteins, no gene assigned.
- KLMA_10353_COP_coated [endoplasmic reticulum] → KLMA 10353 COP coated [cytoplasm]. KLMA_10353_COPII_common_ERGLA_Sec12p_Sar1p_Sec23p_Sec24p_Erv29p COPII formation, no gene assigned.
- H2O [cytoplasm] + GTP [cytoplasm] + KLMA 10353 COP coated [cytoplasm] → H+ [cytoplasm] + phosphate [cytoplasm] + GDP [cytoplasm] + KLMA_10353[Golgi] [Golgi]. KLMA_10353_COPII_common_ERGLA_Ypt1p_Uso1p_bug1p_Bet3p_Bet5p_Trs20p_Trs23p_Trs31p_Trs33p COPII fusion, no gene assigned.